A KEGG organism pathway
Organism: Macrococcus psychrotolerans (Prokaryotes > Bacteria > Bacilli > Macrococcus)
Derived from the reference map by orthology, which does not show that the pathway is active here.
Only part of this genome's gene assignments is listed here.

[Reactions]
* Hydrogen sulfide => L-Cysteine. O-Acetyl-L-serine + Hydrogen sulfide <=> L-Cysteine + Acetate (R00897, EC 2.5.1.47). Catalysed by cysteine synthase: cysK (QA539_10265).

This pathway is Sulfur cycle - Macrococcus psychrotolerans.
KEGG pathway mpsh01320
Class: Pathway map

[Modules complete in this genome]
* Cysteine biosynthesis, serine => cysteine (M00021)
